One subsystem of Path2Models BMID000000140742, a genome-scale metabolic model of Chlamydophila psittaci (strain ATCC VR-125 / 6BC): 17 reactions and 19 genes.
The model assigns no subsystems; reactions are grouped by the KEGG pathway of their KEGG reaction, so a group may be only a fragment of its pathway. Arrows are two-way because the pipeline did not curate directions.

reaction | equation | compartment | EC | gene rule | PMID
D-fructose-1,6-bisphosphate D-glyceraldehyde-3-phosphate-lyase (glycerone-phosphate-forming) | D-fructofuranose 1,6-bisphosphate(4-) ⇌ D-glyceraldehyde 3-phosphate + glycerone phosphate | intracellular | 4.1.2.13 | CPSIT_0540 or MetaCyc_GC1A_417_MONOMER | -
Sedoheptulose-7-phosphate:D-glyceraldehyde-3-phosphate glycolaldehyde transferase | sedoheptulose 7-phosphate(2-) + D-glyceraldehyde 3-phosphate ⇌ D-xylulose 5-phosphate(2-) + D-ribose 5-phosphate | intracellular | 2.2.1.1 | CPSIT_0922 or MetaCyc_GC1A_1092_MONOMER | -
D-ribose-5-phosphate aldose-ketose-isomerase | D-ribulose 5-phosphate(2-) ⇌ D-ribose 5-phosphate | intracellular | 5.3.1.20, 5.3.1.6 | CPSIT_0676 or MetaCyc_GC1A_180_MONOMER | -
D-Ribose 1,5-phosphomutase | alpha-D-ribose 1-phosphate(2-) ⇌ D-ribose 5-phosphate | intracellular | 5.4.2.2, 5.4.2.7 | - | -
D-Ribulose-5-phosphate 3-epimerase | D-xylulose 5-phosphate(2-) ⇌ D-ribulose 5-phosphate(2-) | intracellular | 5.1.3.1 | CPSIT_0595 or MetaCyc_GC1A_507_MONOMER | -
6-phospho-D-gluconate:NADP+ 2-oxidoreductase (decarboxylating) | CO(2) + D-ribulose 5-phosphate(2-) + NADPH ⇌ 6-phosphonatooxy-D-gluconate + NADP(+) | intracellular | 1.1.1.-, 1.1.1.44 | CPSIT_0471 or MetaCyc_GC1A_1055_MONOMER | -
6-Phospho-D-glucono-1,5-lactone lactonohydrolase | H2O + 6-O-phosphono-D-glucono-1,5-lactone ⇌ H(+) + 6-phosphonatooxy-D-gluconate | intracellular | 3.1.1.31 | CPSIT_0583 or MetaCyc_GC1A_348_MONOMER | -
D-glucose-6-phosphate:NADP+ 1-oxidoreductase | H(+) + 6-O-phosphono-D-glucono-1,5-lactone + NADPH ⇌ NADP(+) + beta-D-glucose 6-phosphate(2-) | intracellular | 1.1.1.49 | CPSIT_0584 or MetaCyc_GC1A_307_MONOMER | -
alpha-D-Glucose 6-phosphate ketol-isomerase | alpha-D-glucose 6-phosphate(2-) ⇌ beta-D-glucose 6-phosphate(2-) | intracellular | 5.1.3.15, 5.3.1.9 | CPSIT_0781 | -
D-Fructose 6-phosphate:D-glyceraldehyde-3-phosphate glycolaldehyde transferase | D-xylulose 5-phosphate(2-) + D-erythrose 4-phosphate(2-) ⇌ D-glyceraldehyde 3-phosphate + beta-D-fructofuranose 6-phosphate(2-) | intracellular | 2.2.1.1 | CPSIT_0922 or MetaCyc_GC1A_1092_MONOMER | -
sedoheptulose-7-phosphate:D-glyceraldehyde-3-phosphate glyceronetransferase | D-erythrose 4-phosphate(2-) + beta-D-fructofuranose 6-phosphate(2-) ⇌ sedoheptulose 7-phosphate(2-) + D-glyceraldehyde 3-phosphate | intracellular | 2.2.1.2 | CPSIT_0732 or MetaCyc_GC1A_1090_MONOMER | -
2-deoxy-D-ribose-5-phosphate acetaldehyde-lyase (D-glyceraldehyde-3-phosphate-forming) | D-glyceraldehyde 3-phosphate + acetaldehyde ⇌ 2-deoxy-D-ribofuranose 5-phosphate(2-) | intracellular | 4.1.2.4 | - | -
2-deoxy-D-ribose 1-phosphate 1,5-phosphomutase | 2-deoxy-alpha-D-ribose 1-phosphate(2-) ⇌ 2-deoxy-D-ribofuranose 5-phosphate(2-) | intracellular | 5.4.2.7 | - | -
ATP:D-fructose-6-phosphate 1-phosphotransferase | H(+) + D-fructofuranose 1,6-bisphosphate(4-) + ADP ⇌ ATP + beta-D-fructofuranose 6-phosphate(2-) | intracellular | 2.7.1.11 | CPSIT_0647 | -
alpha-D-Glucose 6-phosphate ketol-isomerase | beta-D-fructofuranose 6-phosphate(2-) ⇌ alpha-D-glucose 6-phosphate(2-) | intracellular | 5.3.1.9 | CPSIT_0781 or MetaCyc_GC1A_937_MONOMER | -
D-Fructose-1,6-bisphosphate 1-phosphohydrolase | H2O + D-fructofuranose 1,6-bisphosphate(4-) ⇌ beta-D-fructofuranose 6-phosphate(2-) + phosphate | intracellular | 3.1.3.11 | CPSIT_0647 | -
ADP:D-fructose-6-phosphate 1-phosphotransferase | H(+) + AMP + D-fructofuranose 1,6-bisphosphate(4-) ⇌ ADP + beta-D-fructofuranose 6-phosphate(2-) | intracellular | 2.7.1.146 | CPSIT_0647 | -

Subsystem: Pentose phosphate pathway